2026097.4 (emmamglass/bacterialvaginosis_interactions): Phenylalanine, tyrosine and tryptophan biosynthesis
Organism: Bifidobacteriaceae bacterium VN002
14 reactions and 17 genes.
The model file names no subsystems; reactions are grouped by the subsystem or pathway that their identifiers have in BiGG, VMH, KEGG or MetaCyc, so a group may be only a fragment of its pathway.
Identifiers like gvg:HMPREF0421_21086 are KEGG genes, often of other species, which seem to stand in for this genome's matching genes.

- Shikimate + ATP <=> 3-phosphoshikimate + ADP + H+ in the cytosol. ATP:shikimate 3-phosphotransferase (EC 2.7.1.71), encoded by gvg:HMPREF0421_21086.
- Phosphoenolpyruvate + 3-phosphoshikimate => Phosphate + 5-O--1-Carboxyvinyl-3-phosphoshikimate in the cytosol. 3-Phosphoshikimate 1-Carboxyvinyltransferase (EC 2.5.1.19), encoded by gvg:HMPREF0421_20573.
- 5-O--1-Carboxyvinyl-3-phosphoshikimate => Phosphate + Chorismate in the cytosol. Chorismate Synthase (EC 4.2.3.5), encoded by gvh:HMPREF9231_0449.
- Chorismate => Prephenate in the cytosol. Chorismate Mutase (EC 5.4.99.5), encoded by gvh:HMPREF9231_1339 or gvg:HMPREF0421_21122.
- Prephenate + NAD => CO2 + p-hydroxyphenylpyruvate + NADH in the cytosol. Prephenate Dehydrogenase (EC 1.3.1.12), encoded by gvh:HMPREF9231_0416.
- H+ + Prephenate => Phenylpyruvate + H2O + CO2 in the cytosol. Prephenate Dehydratase (EC 4.2.1.51, 4.2.1.91), encoded by vow:A9237_17550 or bbay:A4V04_08065 or exm:U719_06275 or vbr:A6E01_16510 or gvg:HMPREF0421_21122.
- Anthranilate + PRPP => N-5-phosphoribosyl-anthranilate + PPi + H+ in the cytosol. ANPRT (EC 2.4.2.18), encoded by daa:AKL17_1428.
- N-5-phosphoribosyl-anthranilate <=> 1-(2-carboxyphenylamino)-1-deoxyribulose 5-phosphate in the cytosol. Pra Isomerase (EC 5.3.1.24), encoded by arf:AR1Y2_1678.
- 1-(2-carboxyphenylamino)-1-deoxyribulose 5-phosphate + H+ => H2O + CO2 + Indoleglycerol phosphate in the cytosol. 1-(2-Carboxyphenylamino)-1-Deoxy-D-Ribulose-5-Phosphate Carboxy-Lyase(Cyclizing) (EC 4.1.1.48), no gene assigned.
- H2O + Phosphoenolpyruvate + D-Erythrose4-phosphate => Phosphate + DAHP in the cytosol. Dahpsyn-Rxn.N (EC 2.5.1.54, 4.1.2.15), encoded by gvg:HMPREF0421_20347.
- DAHP => 5-Dehydroquinate + Phosphate in the cytosol. 3-Dehydroquinate-Synthase-Rxn.D (EC 4.2.3.4), encoded by gvg:HMPREF0421_21086.
- 5-Dehydroquinate <=> 3-Dehydroshikimate + H2O in the cytosol. 3-DEHYDROQUINATE-DEHYDRATASE-RXN (EC 4.2.1.10), encoded by gvh:HMPREF9231_0451.
- NADP + Shikimate <=> NADPH + H+ + 3-Dehydroshikimate in the cytosol. Shikimate 5-Dehydrogenase (EC 1.1.1.25, 1.1.1.282), encoded by gvh:HMPREF9231_0799 or ptp:RCA23_c30470 or gvg:HMPREF0421_20764.
- Pretyrosine + H+ => L-Phenylalanine + H2O + CO2 in the cytosol. L-Arogenate hydro-lyase (decarboxylating) (EC 4.2.1.51, 4.2.1.91), encoded by vow:A9237_17550 or bbay:A4V04_08065 or exm:U719_06275 or vbr:A6E01_16510 or gvg:HMPREF0421_21122.

Genes: gvh:HMPREF9231_0449, gvg:HMPREF0421_21086, daa:AKL17_1428, gvh:HMPREF9231_0416, gvh:HMPREF9231_0451, gvg:HMPREF0421_20347, gvh:HMPREF9231_0799, ptp:RCA23_c30470, gvg:HMPREF0421_20764, vow:A9237_17550, bbay:A4V04_08065, exm:U719_06275, vbr:A6E01_16510, gvg:HMPREF0421_21122, arf:AR1Y2_1678, gvh:HMPREF9231_1339, gvg:HMPREF0421_20573